Model Exported from COBRA Toolbox (hongzhonglu/yeast_GEM_multi_omics_analysis): Transport [c, p]
Organism: Saccharomyces cerevisiae S288C
26 reactions.

1. 4-hydroxy-2-oxoglutarate transport (r_1610)
   4-hydroxy-2-oxoglutarate (s_0282) <=> 4-hydroxy-2-oxoglutarate (s_0284)  (cytoplasm)

2. acetylcarnitine transport (r_1638)
   O-acetylcarnitine (s_1237) => O-acetylcarnitine (s_1235)  (cytoplasm)

3. AKG transporter, peroxisome (r_1647)
   2-oxoglutarate (s_0180) <=> 2-oxoglutarate (s_0184)  (cytoplasm)

4. aspartate-glutamate transporter (r_1659)
   L-aspartate (s_0973) + L-glutamate (s_0995) <=> L-aspartate (s_0976) + L-glutamate (s_0991)  (cytoplasm)

5. carnitine transport (r_1673)
   (R)-carnitine (s_0021) => (R)-carnitine (s_0024)  (cytoplasm)

6. carnitine-acetylcarnitine carrier (r_1674)
   (R)-carnitine (s_0021) + O-acetylcarnitine (s_1237) => (R)-carnitine (s_0024) + O-acetylcarnitine (s_1235)  (cytoplasm)

7. CO2 transport (r_1695)
   CO2 (s_0456) <=> CO2 (s_0462)  (cytoplasm)

8. coenzyme A transport (r_1700)
   CoA (s_0534) <=> CoA (s_0529)  (cytoplasm)

9. diphosphate transport (r_1747)
   diphosphate (s_0633) <=> diphosphate (s_0638)  (cytoplasm)

10. fatty acid transport (r_1776)
   octanoate (s_1248) <=> octanoate (s_1253)  (cytoplasm)

11. glyoxylate transport (r_1817)
   glyoxylate (s_0779) <=> glyoxylate (s_0781)  (cytoplasm)

12. H+ diffusion (r_1830)
   H+ (s_0794) <=> H+ (s_0801)  (cytoplasm)

13. L-erythro-4-hydroxyglutamate transport (r_1885)
   erythro-4-hydroxy-L-glutamic acid (s_0677) <=> erythro-4-hydroxy-L-glutamic acid (s_0679)  (cytoplasm)

14. NMN transport (r_1971)
   NMN (s_1224) <=> NMN (s_1228)  (cytoplasm)

15. O2 transport (r_1980)
   oxygen (s_1275) <=> oxygen (s_1279)  (cytoplasm)

16. oxidized thioredoxin transport (r_1991)
   TRX1 disulphide (s_1620) <=> TRX1 disulphide (s_1623)  (cytoplasm)

17. reduced thioredoxin transport (r_2037)
   TRX1 (s_1616) <=> TRX1 (s_1619)  (cytoplasm)

18. tyrosine transport (r_2087)
   L-tyrosine (s_1051) <=> L-tyrosine (s_1054)  (cytoplasm)

19. water diffusion (r_2098)
   H2O (s_0803) <=> H2O (s_0809)  (cytoplasm)

20. butyrate (n-C4:0) transport, cytoplasm-peroxisome (r_2229)
   butyrate (s_2828) <=> butyrate (s_2882)  (cytoplasm)

21. hexanoate (n-C6:0) transport, cytoplasm-peroxisome (r_2230)
   hexanoate (s_2829) <=> hexanoate (s_2883)  (cytoplasm)

22. 3-(4-hydroxyphenyl)pyruvate transport (r_4601)
   3-(4-hydroxyphenyl)pyruvate (s_0204) + H+ (s_0794) <=> 3-(4-hydroxyphenyl)pyruvate (s_0206) + H+ (s_0801)  (cytoplasm)

23. propionate transport, cytosol (r_4686)
   propionate (s_4251) <=> propionate (s_4250)  (cytoplasm)
   Note: added for FA ester pathways (PR #190)

24. citrate/isocitrate antiport (r_1688)
   citrate (s_0522) + isocitrate (s_0942) <=> citrate (s_0525) + isocitrate (s_0940)  (cytoplasm)

25. citrate/malate antiport (r_1689)
   (S)-malate (s_0066) + citrate (s_0525) <=> (S)-malate (s_0069) + citrate (s_0522)  (cytoplasm)

26. malate/oxaloacetate shuttle (r_1930)
   (S)-malate (s_0069) + oxaloacetate (s_1271) <=> (S)-malate (s_0066) + oxaloacetate (s_1274)  (cytoplasm)